AGORA2 Escherichia coli DEC7D: Transport, periplasmatic (part 3 of 6)
Organism: Escherichia coli DEC7D
1154 reactions.

- cerivastatin-M23-glucuronide [extracellular space] ⇌ cerivastatin-M23-glucuronide [periplasm]. cerivastatin-M23-glucuronide diffusion extracellular to periplasm, no gene assigned.
- cerivastatin-M23-glucuronide [periplasm] + H+ [periplasm] → cerivastatin-M23-glucuronide [cytosol] + H+ [cytosol]. Glucuronate transport in via proton symport cerivastatin-M23-glucuronide, periplasmatic, no gene assigned.
- Cyanate [extracellular space] ⇌ Cyanate [periplasm]. Cyanate diffusion extracellular to periplasm, no gene assigned.
- Cyanate [periplasm] + H+ [periplasm] → Cyanate [cytosol] + H+ [cytosol]. Cyanate transport via proton symport, periplasmatic, no gene assigned.
- Cytidine [extracellular space] ⇌ Cytidine [periplasm]. Cytidine diffusion extracellular to periplasm, no gene assigned.
- Cytidine [periplasm] + H+ [periplasm] → Cytidine [cytosol] + H+ [cytosol]. cytidine transport in via proton symport, periplasmatic, no gene assigned.
- Cytidine [periplasm] + Sodium [periplasm] → Cytidine [cytosol] + Sodium [cytosol]. Cytidine Transport in via Sodium Symport, periplasmatic, no gene assigned.
- Clonazepam [extracellular space] ⇌ Clonazepam [periplasm]. Clonazepam diffusion extracellular to periplasm, no gene assigned.
- Deaminated Amiodarone Glucuronide (M14) [extracellular space] ⇌ Deaminated Amiodarone Glucuronide (M14) [periplasm]. Deaminated Amiodarone Glucuronide (M14) diffusion extracellular to periplasm, no gene assigned.
- Deaminated Amiodarone Glucuronide (M14) [periplasm] + H+ [periplasm] → Deaminated Amiodarone Glucuronide (M14) [cytosol] + H+ [cytosol]. Glucuronate transport in via proton symport Deaminated Amiodarone Glucuronide (M14), periplasmatic, no gene assigned.
- Deaminated Amiodarone (M5) [cytosol] → Deaminated Amiodarone (M5) [periplasm]. beta-glucuronidase reaction product export Deaminated Amiodarone (M5), periplasmatic, no gene assigned.
- Deaminated Amiodarone (M5) [extracellular space] ⇌ Deaminated Amiodarone (M5) [periplasm]. Deaminated Amiodarone (M5) diffusion extracellular to periplasm, no gene assigned.
- Diacetyl [cytosol] + H+ [periplasm] → Diacetyl [periplasm] + H+ [cytosol]. diacetyl transport out via proton antiport, periplasmatic, no gene assigned.
- Diacetyl [extracellular space] ⇌ Diacetyl [periplasm]. Diacetyl diffusion extracellular to periplasm, no gene assigned.
- 2-deoxyadenosine [extracellular space] ⇌ 2-deoxyadenosine [periplasm]. 2-deoxyadenosine diffusion extracellular to periplasm, no gene assigned.
- 2-deoxyadenosine [periplasm] + H+ [periplasm] ⇌ 2-deoxyadenosine [cytosol] + H+ [cytosol]. deoxyadenosine transport in via proton symport reversible, periplasmatic, no gene assigned.
- deoxycholic acid [cytosol] + H+ [cytosol] ⇌ deoxycholic acid [periplasm] + H+ [periplasm]. Deoxycholate exporter, periplasmatic, no gene assigned.
- deoxycholic acid [extracellular space] ⇌ deoxycholic acid [periplasm]. deoxycholic acid diffusion extracellular to periplasm, no gene assigned.
- Diclofenac Acyl Glucuronide [extracellular space] ⇌ Diclofenac Acyl Glucuronide [periplasm]. Diclofenac Acyl Glucuronide diffusion extracellular to periplasm, no gene assigned.
- Diclofenac Acyl Glucuronide [periplasm] + H+ [periplasm] → Diclofenac Acyl Glucuronide [cytosol] + H+ [cytosol]. Glucuronate transport in via proton symport Diclofenac Acyl Glucuronide, periplasmatic, no gene assigned.
- Diclofenac [cytosol] → Diclofenac [periplasm]. beta-glucuronidase reaction product export Diclofenac, periplasmatic, no gene assigned.
- Diclofenac [extracellular space] ⇌ Diclofenac [periplasm]. Diclofenac diffusion extracellular to periplasm, no gene assigned.
- Deoxycytidine [extracellular space] ⇌ Deoxycytidine [periplasm]. Deoxycytidine diffusion extracellular to periplasm, no gene assigned.
- Deoxycytidine [periplasm] + H+ [periplasm] ⇌ Deoxycytidine [cytosol] + H+ [cytosol]. deoxycytidine transport in via proton symport reversible, periplasmatic, no gene assigned.
- Di-N-Desethylamiodarone Glucuronide Conjugate (DDEA_Glc) [extracellular space] ⇌ Di-N-Desethylamiodarone Glucuronide Conjugate (DDEA_Glc) [periplasm]. Di-N-Desethylamiodarone Glucuronide Conjugate (DDEA_Glc)  diffusion extracellular to periplasm, no gene assigned.
- Di-N-Desethylamiodarone Glucuronide Conjugate (DDEA_Glc) [periplasm] + H+ [periplasm] → Di-N-Desethylamiodarone Glucuronide Conjugate (DDEA_Glc) [cytosol] + H+ [cytosol]. Glucuronate transport in via proton symport Di-N-Desethylamiodarone Glucuronide Conjugate (DDEA_Glc), periplasmatic, no gene assigned.
- Di-N-Desethylamiodarone (DDEA) [cytosol] → Di-N-Desethylamiodarone (DDEA) [periplasm]. beta-glucuronidase reaction product export Di-N-Desethylamiodarone (DDEA), periplasmatic, no gene assigned.
- Di-N-Desethylamiodarone (DDEA) [extracellular space] ⇌ Di-N-Desethylamiodarone (DDEA) [periplasm]. Di-N-Desethylamiodarone (DDEA)  diffusion extracellular to periplasm, no gene assigned.
- Desmethylastemozole Glucuronide [extracellular space] ⇌ Desmethylastemozole Glucuronide [periplasm]. Desmethylastemozole Glucuronide diffusion extracellular to periplasm, no gene assigned.
- Desmethylastemozole Glucuronide [periplasm] + H+ [periplasm] → Desmethylastemozole Glucuronide [cytosol] + H+ [cytosol]. Glucuronate transport in via proton symport Desmethylastemozole Glucuronide, periplasmatic, no gene assigned.
- Desmethylastemizole [cytosol] → Desmethylastemizole [periplasm]. beta-glucuronidase reaction product export Desmethylastemizole, periplasmatic, no gene assigned.
- Desmethylastemizole [extracellular space] ⇌ Desmethylastemizole [periplasm]. Desmethylastemizole diffusion extracellular to periplasm, no gene assigned.
- Gemcitabine [extracellular space] ⇌ Gemcitabine [periplasm]. Gemcitabine diffusion extracellular to periplasm, no gene assigned.
- Gemcitabine + H2O + H+ → 2,2-Difluorodeoxyuridine + Ammonium in the periplasm. Cytidine Deaminase (Gemcitabine), periplasmatic, no gene assigned.
- 2,2-Difluorodeoxyuridine [extracellular space] ⇌ 2,2-Difluorodeoxyuridine [periplasm]. 2,2-Difluorodeoxyuridine diffusion extracellular to periplasm, no gene assigned.
- glycochenodeoxycholate [extracellular space] ⇌ glycochenodeoxycholate [periplasm]. glycochenodeoxycholate diffusion extracellular to periplasm, no gene assigned.
- Deoxyguanosine [extracellular space] ⇌ Deoxyguanosine [periplasm]. Deoxyguanosine diffusion extracellular to periplasm, no gene assigned.
- Deoxyguanosine [periplasm] + H+ [periplasm] → Deoxyguanosine [cytosol] + H+ [cytosol]. deoxyguanosine transport in via proton symport, periplasmatic, no gene assigned.
- 5,6-Dihydro-5-fluorouracil [extracellular space] ⇌ 5,6-Dihydro-5-fluorouracil [periplasm]. 5,6-Dihydro-5-fluorouracil diffusion extracellular to periplasm, no gene assigned.
- 5,6-Dihydro-5-fluorouracil [periplasm] ⇌ 5,6-Dihydro-5-fluorouracil [cytosol]. 5,6-Dihydro 5-Fluoro Uracil Transport via Faciliated Diffusion, periplasmatic, no gene assigned.
- 2,3-dihydroxicinnamic acid [extracellular space] ⇌ 2,3-dihydroxicinnamic acid [periplasm]. 2,3-dihydroxicinnamic acid diffusion extracellular to periplasm, no gene assigned.
- 2,3-dihydroxicinnamic acid [periplasm] + H+ [periplasm] ⇌ 2,3-dihydroxicinnamic acid [cytosol] + H+ [cytosol]. 2,3-dihydroxicinnamic acid transport in via proton symport reversible, periplasmatic, no gene assigned.
- 3-(2,3-Dihydroxyphenyl)propanoate [extracellular space] ⇌ 3-(2,3-Dihydroxyphenyl)propanoate [periplasm]. 3-(2,3-Dihydroxyphenyl)propanoate diffusion extracellular to periplasm, no gene assigned.
- 3-(2,3-Dihydroxyphenyl)propanoate [periplasm] + H+ [periplasm] ⇌ 3-(2,3-Dihydroxyphenyl)propanoate [cytosol] + H+ [cytosol]. 3-(2,3-Dihydroxyphenyl)propanoate transport in via proton symport reversible, periplasmatic, no gene assigned.
- Digoxin 16-Glucuronide [extracellular space] ⇌ Digoxin 16-Glucuronide [periplasm]. Digoxin 16-Glucuronide diffusion extracellular to periplasm, no gene assigned.
- Digoxin 16-Glucuronide [periplasm] + H+ [periplasm] → Digoxin 16-Glucuronide [cytosol] + H+ [cytosol]. Glucuronate transport in via proton symport Digoxin 16-Glucuronide, periplasmatic, no gene assigned.
- Digoxin [cytosol] → Digoxin [periplasm]. beta-glucuronidase reaction product export Digoxin, periplasmatic, no gene assigned.
- Digoxin [extracellular space] ⇌ Digoxin [periplasm]. Digoxin diffusion extracellular to periplasm, no gene assigned.
- Deoxyinosine [extracellular space] ⇌ Deoxyinosine [periplasm]. Deoxyinosine diffusion extracellular to periplasm, no gene assigned.
- Deoxyinosine [periplasm] + H+ [periplasm] → Deoxyinosine [cytosol] + H+ [cytosol]. deoxyinosine transport in via proton symport, periplasmatic, no gene assigned.
- Deleobuvir Glucuronide [extracellular space] ⇌ Deleobuvir Glucuronide [periplasm]. Deleobuvir Glucuronide diffusion extracellular to periplasm, no gene assigned.
- Deleobuvir Glucuronide [periplasm] + H+ [periplasm] → Deleobuvir Glucuronide [cytosol] + H+ [cytosol]. Glucuronate transport in via proton symport Deleobuvir Glucuronide, periplasmatic, no gene assigned.
- Deleobuvir [cytosol] → Deleobuvir [periplasm]. beta-glucuronidase reaction product export Deleobuvir, periplasmatic, no gene assigned.
- Deleobuvir [extracellular space] ⇌ Deleobuvir [periplasm]. Deleobuvir diffusion extracellular to periplasm, no gene assigned.
- Dimethylamine [extracellular space] ⇌ Dimethylamine [periplasm]. Dimethylamine diffusion extracellular to periplasm, no gene assigned.
- Dimethylamine [periplasm] + H+ [periplasm] ⇌ Dimethylamine [cytosol] + H+ [cytosol]. Dimethylamine transport via proton symport, reversible, periplasmatic, no gene assigned.
- Dimethyl sulfoxide [extracellular space] ⇌ Dimethyl sulfoxide [periplasm]. Dimethyl sulfoxide diffusion extracellular to periplasm, no gene assigned.
- Dimethyl sulfide [extracellular space] ⇌ Dimethyl sulfide [periplasm]. Dimethyl sulfide diffusion extracellular to periplasm, no gene assigned.
- 5-O-Desmethyl Donepezil [cytosol] → 5-O-Desmethyl Donepezil [periplasm]. beta-glucuronidase reaction product export 5-O-Desmethyl Donepezil, periplasmatic, no gene assigned.
- 5-O-Desmethyl Donepezil [extracellular space] ⇌ 5-O-Desmethyl Donepezil [periplasm]. 5-O-Desmethyl Donepezil diffusion extracellular to periplasm, no gene assigned.
- 6-O-Desmethyldonepezil [cytosol] → 6-O-Desmethyldonepezil [periplasm]. beta-glucuronidase reaction product export 6-O-Desmethyldonepezil, periplasmatic, no gene assigned.
- 6-O-Desmethyldonepezil [extracellular space] ⇌ 6-O-Desmethyldonepezil [periplasm]. 6-O-Desmethyldonepezil diffusion extracellular to periplasm, no gene assigned.
- Donepezil Metabolite M11 [extracellular space] ⇌ Donepezil Metabolite M11 [periplasm]. Donepezil Metabolite M11 diffusion extracellular to periplasm, no gene assigned.
- Donepezil Metabolite M11 [periplasm] + H+ [periplasm] → Donepezil Metabolite M11 [cytosol] + H+ [cytosol]. Glucuronate transport in via proton symport Donepezil Metabolite M11, periplasmatic, no gene assigned.
- Donepezil Metabolite M12 [extracellular space] ⇌ Donepezil Metabolite M12 [periplasm]. Donepezil Metabolite M12 diffusion extracellular to periplasm, no gene assigned.
- Donepezil Metabolite M12 [periplasm] + H+ [periplasm] → Donepezil Metabolite M12 [cytosol] + H+ [cytosol]. Glucuronate transport in via proton symport Donepezil Metabolite M12, periplasmatic, no gene assigned.
- Donepezil Metabolite M13 [extracellular space] ⇌ Donepezil Metabolite M13 [periplasm]. Donepezil Metabolite M13 diffusion extracellular to periplasm, no gene assigned.
- Donepezil Metabolite M13 [periplasm] + H+ [periplasm] → Donepezil Metabolite M13 [cytosol] + H+ [cytosol]. Glucuronate transport in via proton symport Donepezil Metabolite M13, periplasmatic, no gene assigned.
- Donepezil Metabolite M14 [extracellular space] ⇌ Donepezil Metabolite M14 [periplasm]. Donepezil Metabolite M14 diffusion extracellular to periplasm, no gene assigned.
- Donepezil Metabolite M14 [periplasm] + H+ [periplasm] → Donepezil Metabolite M14 [cytosol] + H+ [cytosol]. Glucuronate transport in via proton symport Donepezil Metabolite M14, periplasmatic, no gene assigned.
- Donepezil Metabolite M9 [cytosol] → Donepezil Metabolite M9 [periplasm]. beta-glucuronidase reaction product export Donepezil Metabolite M9, periplasmatic, no gene assigned.
- Donepezil Metabolite M9 [extracellular space] ⇌ Donepezil Metabolite M9 [periplasm]. Donepezil Metabolite M9 diffusion extracellular to periplasm, no gene assigned.
- Etravarine Dihydroxylated Glucuronide [extracellular space] ⇌ Etravarine Dihydroxylated Glucuronide [periplasm]. Etravarine Dihydroxylated Glucuronide diffusion extracellular to periplasm, no gene assigned.
- Etravarine Dihydroxylated Glucuronide [periplasm] + H+ [periplasm] → Etravarine Dihydroxylated Glucuronide [cytosol] + H+ [cytosol]. Glucuronate transport in via proton symport Etravarine Dihydroxylated Glucuronide, periplasmatic, no gene assigned.
- Etravarine Dihydroxylated (M4, M5, M6) [cytosol] → Etravarine Dihydroxylated (M4, M5, M6) [periplasm]. beta-glucuronidase reaction product export Etravarine Dihydroxylated (M4  M5  M6), periplasmatic, no gene assigned.
- Etravarine Dihydroxylated (M4, M5, M6) [extracellular space] ⇌ Etravarine Dihydroxylated (M4, M5, M6) [periplasm]. Etravarine Dihydroxylated (M4, M5, M6) diffusion extracellular to periplasm, no gene assigned.
- Dihydroxyvoriconazole Glucuronide [extracellular space] ⇌ Dihydroxyvoriconazole Glucuronide [periplasm]. Dihydroxyvoriconazole Glucuronide diffusion extracellular to periplasm, no gene assigned.
- Dihydroxyvoriconazole Glucuronide [periplasm] + H+ [periplasm] → Dihydroxyvoriconazole Glucuronide [cytosol] + H+ [cytosol]. Glucuronate transport in via proton symport Dihydroxyvoriconazole Glucuronide, periplasmatic, no gene assigned.
- Dihydroxyvoriconazole [cytosol] → Dihydroxyvoriconazole [periplasm]. beta-glucuronidase reaction product export Dihydroxyvoriconazole, periplasmatic, no gene assigned.
- Dihydroxyvoriconazole [extracellular space] ⇌ Dihydroxyvoriconazole [periplasm]. Dihydroxyvoriconazole diffusion extracellular to periplasm, no gene assigned.
- 2-deoxy-D-ribose [extracellular space] ⇌ 2-deoxy-D-ribose [periplasm]. 2-deoxy-D-ribose diffusion extracellular to periplasm, no gene assigned.
- ATP [cytosol] + 2-deoxy-D-ribose [periplasm] + H2O [cytosol] → ADP [cytosol] + 2-deoxy-D-ribose [cytosol] + H+ [cytosol] + phosphate [cytosol]. Deoxyribose transport via ABC system, periplasmatic, no gene assigned.
- Deoxyuridine [extracellular space] ⇌ Deoxyuridine [periplasm]. Deoxyuridine diffusion extracellular to periplasm, no gene assigned.
- Deoxyuridine [periplasm] + H+ [periplasm] → Deoxyuridine [cytosol] + H+ [cytosol]. deoxyuridine transport in via proton symport, periplasmatic, no gene assigned.
- Dextrorphan O-Glucuronide [extracellular space] ⇌ Dextrorphan O-Glucuronide [periplasm]. Dextrorphan O-Glucuronide diffusion extracellular to periplasm, no gene assigned.
- Dextrorphan O-Glucuronide [periplasm] + H+ [periplasm] → Dextrorphan O-Glucuronide [cytosol] + H+ [cytosol]. Glucuronate transport in via proton symport Dextrorphan O-Glucuronide, periplasmatic, no gene assigned.
- Dextrorphan [cytosol] → Dextrorphan [periplasm]. beta-glucuronidase reaction product export Dextrorphan, periplasmatic, no gene assigned.
- Dextrorphan [extracellular space] ⇌ Dextrorphan [periplasm]. Dextrorphan diffusion extracellular to periplasm, no gene assigned.
- Efavirenz Glucuronide [extracellular space] ⇌ Efavirenz Glucuronide [periplasm]. Efavirenz Glucuronide diffusion extracellular to periplasm, no gene assigned.
- Efavirenz Glucuronide [periplasm] + H+ [periplasm] → Efavirenz Glucuronide [cytosol] + H+ [cytosol]. Glucuronate transport in via proton symport Efavirenz Glucuronide, periplasmatic, no gene assigned.
- Efavirenz [cytosol] → Efavirenz [periplasm]. beta-glucuronidase reaction product export Efavirenz, periplasmatic, no gene assigned.
- Efavirenz [extracellular space] ⇌ Efavirenz [periplasm]. Efavirenz diffusion extracellular to periplasm, no gene assigned.
- Eltrombopag Glucuronide (M2) [extracellular space] ⇌ Eltrombopag Glucuronide (M2) [periplasm]. Eltrombopag Glucuronide (M2) diffusion extracellular to periplasm, no gene assigned.
- Eltrombopag Glucuronide (M2) [periplasm] + H+ [periplasm] → Eltrombopag Glucuronide (M2) [cytosol] + H+ [cytosol]. Glucuronate transport in via proton symport Eltrombopag Glucuronide (M2), periplasmatic, no gene assigned.
- Eltrombopag M3 (Glucuronide Conjugate) [extracellular space] ⇌ Eltrombopag M3 (Glucuronide Conjugate) [periplasm]. Eltrombopag M3 (Glucuronide Conjugate) diffusion extracellular to periplasm, no gene assigned.
- Eltrombopag M3 (Glucuronide Conjugate) [periplasm] + H+ [periplasm] → Eltrombopag M3 (Glucuronide Conjugate) [cytosol] + H+ [cytosol]. Glucuronate transport in via proton symport Eltrombopag M3 (Glucuronide Conjugate), periplasmatic, no gene assigned.
- Eltrombopag M4 (Glucuronide Conjugate) [extracellular space] ⇌ Eltrombopag M4 (Glucuronide Conjugate) [periplasm]. Eltrombopag M4 (Glucuronide Conjugate) diffusion extracellular to periplasm, no gene assigned.
- Eltrombopag M4 (Glucuronide Conjugate) [periplasm] + H+ [periplasm] → Eltrombopag M4 (Glucuronide Conjugate) [cytosol] + H+ [cytosol]. Glucuronate transport in via proton symport Eltrombopag M4 (Glucuronide Conjugate), periplasmatic, no gene assigned.
- Eltrombopag [cytosol] → Eltrombopag [periplasm]. beta-glucuronidase reaction product export Eltrombopag, periplasmatic, no gene assigned.
- Eltrombopag [extracellular space] ⇌ Eltrombopag [periplasm]. Eltrombopag diffusion extracellular to periplasm, no gene assigned.
- 17beta-estradiol 3-glucosiduronic acid [extracellular space] ⇌ 17beta-estradiol 3-glucosiduronic acid [periplasm]. 17beta-estradiol 3-glucosiduronic acid diffusion extracellular to periplasm, no gene assigned.
- 17beta-estradiol 3-glucosiduronic acid [periplasm] + H+ [periplasm] → 17beta-estradiol 3-glucosiduronic acid [cytosol] + H+ [cytosol]. Glucuronate transport in via proton symport estradiol-17-glucuronide, periplasmatic, no gene assigned.
- Estradiol c [cytosol] → Estradiol c [periplasm]. beta-glucuronidase reaction product export estradiol, periplasmatic, no gene assigned.
- Estradiol c [extracellular space] ⇌ Estradiol c [periplasm]. estradiol diffusion extracellular to periplasm, no gene assigned.
- 16-Glucuronide-estriol [extracellular space] ⇌ 16-Glucuronide-estriol [periplasm]. 16-Glucuronide-estriol diffusion extracellular to periplasm, no gene assigned.
- 16-Glucuronide-estriol [periplasm] + H+ [periplasm] → 16-Glucuronide-estriol [cytosol] + H+ [cytosol]. Glucuronate transport in via proton symport estriol-16-glucuronide, periplasmatic, no gene assigned.
- Estriol c [cytosol] → Estriol c [periplasm]. beta-glucuronidase reaction product export estriol, periplasmatic, no gene assigned.
- Estriol c [extracellular space] ⇌ Estriol c [periplasm]. estriol diffusion extracellular to periplasm, no gene assigned.
- estrone 3-glucosiduronic acid [extracellular space] ⇌ estrone 3-glucosiduronic acid [periplasm]. estrone 3-glucosiduronic acid diffusion extracellular to periplasm, no gene assigned.
- estrone 3-glucosiduronic acid [periplasm] + H+ [periplasm] → estrone 3-glucosiduronic acid [cytosol] + H+ [cytosol]. Glucuronate transport in via proton symport Estrone-3-glucuronide, periplasmatic, no gene assigned.
- Estrone cytosol [extracellular space] ⇌ Estrone cytosol [periplasm]. estrone diffusion extracellular to periplasm, no gene assigned.
- Estrone cytosol [cytosol] → Estrone cytosol [periplasm]. beta-glucuronidase reaction product export estrone, periplasmatic, no gene assigned.
- Ethanolamine [extracellular space] ⇌ Ethanolamine [periplasm]. etha[c] diffusion extracellular to periplasm, no gene assigned.
- Ethanolamine [periplasm] + H+ [periplasm] → Ethanolamine [cytosol] + H+ [cytosol]. Ethanolamine transport in via proton symport, periplasmatic, no gene assigned.
- ethanesulfonate [extracellular space] ⇌ ethanesulfonate [periplasm]. ethanesulfonate diffusion extracellular to periplasm, no gene assigned.
- ATP [cytosol] + ethanesulfonate [periplasm] + H2O [cytosol] → ADP [cytosol] + ethanesulfonate [cytosol] + H+ [cytosol] + phosphate [cytosol]. ethanesulfonate transport via ABC system, periplasmatic, no gene assigned.
- Ethanol [extracellular space] ⇌ Ethanol [periplasm]. ethanol diffusion extracellular to periplasm, no gene assigned.
- Ethanol [periplasm] + H+ [periplasm] ⇌ Ethanol [cytosol] + H+ [cytosol]. ethanol reversible transport via proton symport, periplasmatic, no gene assigned.
- Ezetimibe Glucuronide [extracellular space] ⇌ Ezetimibe Glucuronide [periplasm]. Ezetimibe Glucuronide diffusion extracellular to periplasm, no gene assigned.
- Ezetimibe Glucuronide [periplasm] + H+ [periplasm] → Ezetimibe Glucuronide [cytosol] + H+ [cytosol]. Glucuronate transport in via proton symport Ezetimibe Glucuronide, periplasmatic, no gene assigned.
- Ezetimibe [cytosol] → Ezetimibe [periplasm]. beta-glucuronidase reaction product export Ezetimibe, periplasmatic, no gene assigned.
- Ezetimibe [extracellular space] ⇌ Ezetimibe [periplasm]. Ezetimibe diffusion extracellular to periplasm, no gene assigned.
- formaldehyde [extracellular space] ⇌ formaldehyde [periplasm]. formaldehyde diffusion extracellular to periplasm, no gene assigned.
- formaldehyde [periplasm] ⇌ formaldehyde [cytosol]. Free Diffusion, periplasmatic, no gene assigned.
- 5-Fluorocytosine [extracellular space] ⇌ 5-Fluorocytosine [periplasm]. 5-Fluorocytosine diffusion extracellular to periplasm, no gene assigned.
- 5-Fluorocytosine [periplasm] ⇌ 5-Fluorocytosine [cytosol]. 5-fluorocytosine transport via Faciliated Diffusion, periplasmatic, no gene assigned.
- Fe2+ [extracellular space] ⇌ Fe2+ [periplasm]. Fe2+ diffusion extracellular to periplasm, no gene assigned.
- ATP [cytosol] + Fe2+ [periplasm] + H2O [cytosol] → ADP [cytosol] + Fe2+ [cytosol] + H+ [cytosol] + phosphate [cytosol]. iron (II) transport via ABC system, periplasmatic, no gene assigned.
- Fe3+ [extracellular space] ⇌ Fe3+ [periplasm]. Fe3+ diffusion extracellular to periplasm, no gene assigned.
- ATP [cytosol] + Fe3+ [periplasm] + H2O [cytosol] → ADP [cytosol] + Fe3+ [cytosol] + H+ [cytosol] + phosphate [cytosol]. iron (III) transport via ABC system, periplasmatic (EC 3.6.3.30), no gene assigned.
- Fe3+ [periplasm] → Fe3+ [cytosol]. iron III transport, periplasmatic, no gene assigned.
- Ferrichrome [extracellular space] ⇌ Ferrichrome [periplasm]. Ferrichrome diffusion extracellular to periplasm, no gene assigned.
- ATP [cytosol] + Ferrichrome [periplasm] + H2O [cytosol] → ADP [cytosol] + Ferrichrome [cytosol] + H+ [cytosol] + phosphate [cytosol]. Ferrichrome transport via ABC module, periplasmatic (EC 3.6.3.34), no gene assigned.
- Folate [cytosol] → Folate [periplasm]. Folate secretion, periplasmatic, no gene assigned.
- Folate [extracellular space] ⇌ Folate [periplasm]. Folate diffusion extracellular to periplasm, no gene assigned.
- Formate [extracellular space] ⇌ Formate [periplasm]. Formate diffusion extracellular to periplasm, no gene assigned.
- Formate [periplasm] + H+ [periplasm] ⇌ Formate [cytosol] + H+ [cytosol]. formate transport in via proton symport, periplasmatic, no gene assigned.
- D-Fructuronate [extracellular space] ⇌ D-Fructuronate [periplasm]. D-Fructuronate diffusion extracellular to periplasm, no gene assigned.
- D-Fructuronate [periplasm] + H+ [periplasm] ⇌ D-Fructuronate [cytosol] + H+ [cytosol]. D-fructuronate transport via proton symport, reversible, periplasmatic, no gene assigned.
- D-Fructose [extracellular space] ⇌ D-Fructose [periplasm]. D-Fructose diffusion extracellular to periplasm, no gene assigned.
- D-Fructose [periplasm] + Phosphoenolpyruvate [cytosol] → D-Fructose 1-phosphate [cytosol] + Pyruvate [cytosol]. D-fructose transport via PEP:Pyr PTS, periplasmatic, no gene assigned.
- L-Fucose 1-phosphate [extracellular space] ⇌ L-Fucose 1-phosphate [periplasm]. L-Fucose 1-phosphate diffusion extracellular to periplasm, no gene assigned.
- L-Fucose 1-phosphate [periplasm] + 2 phosphate [cytosol] ⇌ L-Fucose 1-phosphate [cytosol] + 2 phosphate [periplasm]. Fucose 1-phosphate transport via phosphate antiport, periplasmatic, no gene assigned.
- Fumarate [extracellular space] ⇌ Fumarate [periplasm]. Fumarate diffusion extracellular to periplasm, no gene assigned.
- Fumarate [periplasm] + 2 H+ [periplasm] → Fumarate [cytosol] + 2 H+ [cytosol]. Fumarate transport via proton symport (2 H), periplasmatic, no gene assigned.
- Fumarate [cytosol] ⇌ Fumarate [periplasm]. Fumarate transport via diffusion, periplasmatic, no gene assigned.
- Fumarate [periplasm] + H+ [periplasm] → Fumarate [cytosol] + H+ [cytosol]. fumarate irreversible transport via symport, periplasmatic, no gene assigned.
- fluvstatin-glucuronide [extracellular space] ⇌ fluvstatin-glucuronide [periplasm]. fluvstatin-glucuronide diffusion extracellular to periplasm, no gene assigned.
- fluvstatin-glucuronide [periplasm] + H+ [periplasm] → fluvstatin-glucuronide [cytosol] + H+ [cytosol]. Glucuronate transport in via proton symport fluvstatin-glucuronide, periplasmatic, no gene assigned.
- des-isopropyl-dihydro-fluvastatin-tetranor-glucuronide [extracellular space] ⇌ des-isopropyl-dihydro-fluvastatin-tetranor-glucuronide [periplasm]. des-isopropyl-dihydro-fluvastatin-tetranor-glucuronide diffusion extracellular to periplasm, no gene assigned.
- des-isopropyl-dihydro-fluvastatin-tetranor-glucuronide [periplasm] + H+ [periplasm] → des-isopropyl-dihydro-fluvastatin-tetranor-glucuronide [cytosol] + H+ [cytosol]. Glucuronate transport in via proton symport des-isopropyl-dihydro-fluvastatin-tetranor-glucuronide, periplasmatic, no gene assigned.
- des-isopropyl-dihydro-fluvastatin-tetranor [cytosol] → des-isopropyl-dihydro-fluvastatin-tetranor [periplasm]. beta-glucuronidase reaction product export des-isopropyl-dihydro-fluvastatin-tetranor, periplasmatic, no gene assigned.
- des-isopropyl-dihydro-fluvastatin-tetranor [extracellular space] ⇌ des-isopropyl-dihydro-fluvastatin-tetranor [periplasm]. des-isopropyl-dihydro-fluvastatin-tetranor diffusion extracellular to periplasm, no gene assigned.
- fluvastatin [cytosol] → fluvastatin [periplasm]. beta-glucuronidase reaction product export fluvastatin, periplasmatic, no gene assigned.
- fluvastatin [extracellular space] ⇌ fluvastatin [periplasm]. fluvastatin diffusion extracellular to periplasm, no gene assigned.
- D-Glucose 6-phosphate [extracellular space] ⇌ D-Glucose 6-phosphate [periplasm]. D-Glucose 6-phosphate diffusion extracellular to periplasm, no gene assigned.
- D-Glucose 6-phosphate [periplasm] + 2 phosphate [cytosol] → D-Glucose 6-phosphate [cytosol] + 2 phosphate [periplasm]. Glucose-6-phosphate transport via phosphate antiport, periplasmatic, no gene assigned.
- D-Galactonate [extracellular space] ⇌ D-Galactonate [periplasm]. D-Galactonate diffusion extracellular to periplasm, no gene assigned.
- D-Galactonate [periplasm] + H+ [periplasm] ⇌ D-Galactonate [cytosol] + H+ [cytosol]. D-galactonate transport via proton symport, reversible, periplasmatic, no gene assigned.
- D-Galactarate [extracellular space] ⇌ D-Galactarate [periplasm]. D-Galactarate diffusion extracellular to periplasm, no gene assigned.
- D-Galactarate [periplasm] + H+ [periplasm] ⇌ D-Galactarate [cytosol] + H+ [cytosol]. galactarate transport in via proton symport, periplasmatic, no gene assigned.
- galactitol [extracellular space] ⇌ galactitol [periplasm]. galactitol diffusion extracellular to periplasm, no gene assigned.
- galactitol [periplasm] + Phosphoenolpyruvate [cytosol] → Galactitol 1-phosphate [cytosol] + Pyruvate [cytosol]. Galactitol transport via PEP:Pyr PTS, periplasmatic, no gene assigned.
- D-Galacturonate [cytosol] + H+ [cytosol] ⇌ D-Galacturonate [periplasm] + H+ [periplasm]. galacturonate transport in via proton symport, periplasmatic, no gene assigned.
- D-Galacturonate [extracellular space] ⇌ D-Galacturonate [periplasm]. D-Galacturonate diffusion extracellular to periplasm, no gene assigned.
- D-Galactose [extracellular space] ⇌ D-Galactose [periplasm]. D-Galactose diffusion extracellular to periplasm, no gene assigned.
- ATP [cytosol] + D-Galactose [periplasm] + H2O [cytosol] → ADP [cytosol] + D-Galactose [cytosol] + H+ [cytosol] + phosphate [cytosol]. D-galactose transport via ABC system, periplasmatic (EC 3.6.3.17), no gene assigned.
- D-Galactose [periplasm] ⇌ D-Galactose [cytosol]. Galactose Transport (Uniport), periplasmatic, no gene assigned.
- D-Galactose [periplasm] + 2 H+ [periplasm] → D-Galactose [cytosol] + 2 H+ [cytosol]. D-Galactose Transport via Proton Symport, periplasmatic, no gene assigned.
- D-Glucosamine [extracellular space] ⇌ D-Glucosamine [periplasm]. D-Glucosamine diffusion extracellular to periplasm, no gene assigned.
- D-Glucosamine [periplasm] + Phosphoenolpyruvate [cytosol] → D-Glucosamine 6-phosphate [cytosol] + Pyruvate [cytosol]. D-glucosamine transport via PEP:Pyr PTS, periplasmatic, no gene assigned.
- gamma-butyrobetaine [cytosol] → gamma-butyrobetaine [periplasm]. gamma-butyrobetaine transport, periplasmatic, no gene assigned.
- glycocholate [extracellular space] ⇌ glycocholate [periplasm]. Glycocholate diffusion extracellular to periplasm, no gene assigned.
- glucuronide-conjugate of 3-methoxy-acetaminophen [extracellular space] ⇌ glucuronide-conjugate of 3-methoxy-acetaminophen [periplasm]. glucuronide-conjugate of 3-methoxy-acetaminophen diffusion extracellular to periplasm, no gene assigned.
- glucuronide-conjugate of 3-methoxy-acetaminophen [periplasm] + H+ [periplasm] → glucuronide-conjugate of 3-methoxy-acetaminophen [cytosol] + H+ [cytosol]. Glucuronate transport in via proton symport glucuronide-conjugate of 3-methoxy-acetaminophen, periplasmatic, no gene assigned.
- D-gluconate [extracellular space] ⇌ D-gluconate [periplasm]. D-gluconate diffusion extracellular to periplasm, no gene assigned.
- D-gluconate [periplasm] + H+ [periplasm] ⇌ D-gluconate [cytosol] + H+ [cytosol]. D-gluconate transport via proton symport, reversible, periplasmatic, no gene assigned.
- D-glucarate(2-) [extracellular space] ⇌ D-glucarate(2-) [periplasm]. D-glucarate(2-) diffusion extracellular to periplasm, no gene assigned.
- D-glucarate(2-) [periplasm] + H+ [periplasm] ⇌ D-glucarate(2-) [cytosol] + H+ [cytosol]. glucarate transport in via proton symport, periplasmatic, no gene assigned.
- D-glucuronate [extracellular space] ⇌ D-glucuronate [periplasm]. D-glucuronate diffusion extracellular to periplasm, no gene assigned.
- D-glucuronate [periplasm] + H+ [periplasm] ⇌ D-glucuronate [cytosol] + H+ [cytosol]. glucuronate transport in via proton symport, periplasmatic, no gene assigned.
- D-glucose [extracellular space] ⇌ D-glucose [periplasm]. D-glucose diffusion extracellular to periplasm, no gene assigned.
- ATP [cytosol] + D-glucose [periplasm] + H2O [cytosol] → ADP [cytosol] + D-glucose [cytosol] + H+ [cytosol] + phosphate [cytosol]. D-glucose transport via ABC system, periplasmatic (EC 3.6.3.17), no gene assigned.
- D-glucose [periplasm] + Phosphoenolpyruvate [cytosol] → D-Glucose 6-phosphate [cytosol] + Pyruvate [cytosol]. D-glucose transport via PEP:Pyr PTS, periplasmatic, no gene assigned.
- D-glucose [periplasm] + H+ [periplasm] → D-glucose [cytosol] + H+ [cytosol]. D-glucose transport in via proton symport, periplasmatic, no gene assigned.
- L-glutamine [extracellular space] ⇌ L-glutamine [periplasm]. L-glutamine diffusion extracellular to periplasm, no gene assigned.
- ATP [cytosol] + L-glutamine [periplasm] + H2O [cytosol] → ADP [cytosol] + L-glutamine [cytosol] + H+ [cytosol] + phosphate [cytosol]. L-glutamine transport via ABC system, periplasmatic (EC 3.6.3.21), no gene assigned.
- L-glutamine [periplasm] + H+ [periplasm] ⇌ L-glutamine [cytosol] + H+ [cytosol]. L-glutamine reversible transport via proton symport, periplasmatic, no gene assigned.
- Galantamine Glucuronide [extracellular space] ⇌ Galantamine Glucuronide [periplasm]. Galantamine Glucuronide diffusion extracellular to periplasm, no gene assigned.
- Galantamine Glucuronide [periplasm] + H+ [periplasm] → Galantamine Glucuronide [cytosol] + H+ [cytosol]. Glucuronate transport in via proton symport Galantamine Glucuronide, periplasmatic, no gene assigned.
- Galantamine [cytosol] → Galantamine [periplasm]. beta-glucuronidase reaction product export Galantamine, periplasmatic, no gene assigned.
- Galantamine [extracellular space] ⇌ Galantamine [periplasm]. Galantamine diffusion extracellular to periplasm, no gene assigned.
- L-glutamate [extracellular space] ⇌ L-glutamate [periplasm]. L-glutamate diffusion extracellular to periplasm, no gene assigned.
- ATP [cytosol] + L-glutamate [periplasm] + H2O [cytosol] → ADP [cytosol] + L-glutamate [cytosol] + H+ [cytosol] + phosphate [cytosol]. L-glutamate transport via ABC system, periplasmatic (EC 3.6.3.21), no gene assigned.
- L-glutamate [periplasm] + H+ [periplasm] → L-glutamate [cytosol] + H+ [cytosol]. L-glutamate transport in via proton symport, periplasmatic, no gene assigned.
- L-glutamate [periplasm] + Sodium [periplasm] → L-glutamate [cytosol] + Sodium [cytosol]. Major Facilitator (Mfs) Tcdb:2.A.18.6.3, periplasmatic, no gene assigned.
- Glycyl-L-asparagine [extracellular space] ⇌ Glycyl-L-asparagine [periplasm]. Glycyl-L-asparagine diffusion extracellular to periplasm, no gene assigned.
- ATP [cytosol] + Glycyl-L-asparagine [periplasm] + H2O [cytosol] → ADP [cytosol] + Glycyl-L-asparagine [cytosol] + H+ [cytosol] + phosphate [cytosol]. Glycyl-L-asparagine transport via ABC system, periplasmatic, no gene assigned.